Phosphatidylethanolamine Biosynthesis PE(18:4(6Z,9Z,12Z,15Z)/15:0) (SMP0015376, PW016248)

Organism: Homo sapiens
Category: Metabolite Pathway / Metabolic

Description
Phosphatidylethanolamines (PE) are a class of phospholipids that incorporate a phosphoric acid headgroup into a diacylglycerol backbone. They are the second most abundant phospholipid in eukaryotic cell membranes, and contrary to phosphatidylcholine, it is concentrated with phosphatidylserine in the cell membrane's inner leaflet. In Homo sapiens, there exist two phosphatidylethanolamine biosynthesis pathways. In the visualization, all enzymes that are dark green in colour are membrane-localized. The first pathway synthesizes phosphatidylethanolamine from ethanolamine via the Kennedy pathway. First, the cytosol-localized enzyme choline/ethanolamine kinase catalyzes the conversion of choline into phosphocholine. Second, choline-phosphate cytidylyltransferase, localized to the endoplasmic reticulum membrane, catalyzes the conversion of phosphocholine to CDP-choline. Last, choline/ethanolaminephosphotransferase catalyzes phosphatidylcholine biosynthesis from CDP-choline. It requires either magnesium or manganese ions as cofactors. Phosphatidylethanolamine is also synthesized from phosphatidylserine at the mitochondrial inner membrane by phosphatidylserine decarboxylase. Phosphatidylserine, itself, is synthesized using a base-exchange reaction with phosphatidylcholine. This reaction is catalyzed by phosphatidylserine synthase which is located in the endoplasmic reticulum membrane.

Proteins
Phosphatidylserine synthase 1 (PTDSS1, P48651); Phosphatidylserine decarboxylase proenzyme (PISD, Q9UG56); Ethanolamine-phosphate cytidylyltransferase (PCYT2, Q99447); Choline/ethanolaminephosphotransferase 1 (CEPT1, Q9Y6K0); Choline kinase alpha (CHKA, P35790)

Metabolites
Adenosine diphosphate; Adenosine triphosphate; CDP-Ethanolamine; Carbon dioxide; Choline; Cytidine monophosphate; Cytidine triphosphate; DG(18:4(6Z,9Z,12Z,15Z)/15:0/0:0); Ethanolamine; Hydrogen Ion; L-Serine; O-Phosphoethanolamine; PC(18:4(6Z,9Z,12Z,15Z)/15:0); PE(18:4(6Z,9Z,12Z,15Z)/15:0); PS(18:4(6Z,9Z,12Z,15Z)/15:0); Pyrophosphate

Reactions and transport
1. Ethanolamine + Adenosine triphosphate => Adenosine diphosphate + Hydrogen Ion + O-Phosphoethanolamine; catalysed by Choline kinase alpha (CHKA); EC 2.7.1.82
2. Cytidine triphosphate + O-Phosphoethanolamine => CDP-Ethanolamine + Pyrophosphate; catalysed by Ethanolamine-phosphate cytidylyltransferase (PCYT2); EC 2.7.7.14
3. CDP-Ethanolamine + DG(18:4(6Z,9Z,12Z,15Z)/15:0/0:0) => Cytidine monophosphate + PE(18:4(6Z,9Z,12Z,15Z)/15:0); catalysed by Choline/ethanolaminephosphotransferase 1 (CEPT1)
4. PC(18:4(6Z,9Z,12Z,15Z)/15:0) + L-Serine => PS(18:4(6Z,9Z,12Z,15Z)/15:0) + Choline; catalysed by Phosphatidylserine synthase 1 (PTDSS1); EC 2.7.8.-
5. PS(18:4(6Z,9Z,12Z,15Z)/15:0) => PE(18:4(6Z,9Z,12Z,15Z)/15:0) + Carbon dioxide; catalysed by Phosphatidylserine decarboxylase proenzyme (PISD)

Linked pathways
Phosphatidylcholine Biosynthesis via PC(18:4(6Z,9Z,12Z,15Z)/15:0)

References
PMID 22791820, PMID 10893425, PMID 19915674, PMID 1618328, PMID 16554811, PMID 15489334, PMID 9083101, PMID 14702039